AGORA2 Escherichia coli MS 196 1: Starch and sucrose metabolism
Organism: Escherichia coli MS 196 1
27 reactions and 33 genes.

1. 1,4-beta-D-Glucan glucohydrolase, EC 3.2.1.21
   cellobiose + H2O => 2 D-glucose  (cytosol)
   Genes: WP_000871512.1

2. beta-glucosidase (methyl-alpha-D-glucoside), EC 3.2.1.21
   H2O + alpha-Methyl-D-glucoside <=> D-glucose + methanol  (cytosol)
   Genes: WP_000871512.1

3. beta-glucosidase, EC 3.2.1.21
   H2O + beta-Methylglucoside <=> D-glucose + methanol  (cytosol)
   Genes: WP_000871512.1

4. Maltose phosphorylase, EC 2.4.1.8
   Maltose + phosphate <=> beta D-Glucose 1-phosphate + D-glucose  (cytosol)
   Genes: HMPREF9551_RS17010 and HMPREF9551_RS17010

5. alpha,alpha-Trehalose:orthophosphate beta-D-glucosyltransferase, EC 2.4.1.64
   phosphate + Trehalose <=> beta D-Glucose 1-phosphate + D-glucose  (cytosol)
   Genes: HMPREF9551_RS17010 and HMPREF9551_RS17010

6. Sucrose:sucrose 1F-beta-D-fructosyltransferase
   2 Sucrose <=> 1F-beta-D-Fructosylsucrose + D-glucose  (cytosol)
   Genes: HMPREF9551_RS17455 or WP_001307697.1

7. beta-glucoside kinase, cellobiose kinase
   ATP + cellobiose => 6-Phospho-beta-D-glucosyl-(1,4)-D-glucose + ADP + H+  (cytosol)
   Genes: HMPREF9551_RS01435 or WP_001116592.1

8. glycogen synthase (ADPGlc), EC 2.4.1.21
   ADP alpha-D-glucoside(2-) => ADP + Glycogen + H+  (cytosol)
   Genes: HMPREF9551_RS18500

9. glycogen phosphorylase
   Glycogen + phosphate => D-Glucose 1-phosphate  (cytosol)
   Genes: (HMPREF9551_RS18555 or WP_000081909.1) or (HMPREF9551_RS18505 or WP_000993449.1)

10. 3 phospho D glyceroyl phosphate alpha D glucose 1 phosphate 6 phosphotransferase
   3-Phospho-D-glyceroyl phosphate + D-Glucose 1-phosphate => 3-Phospho-D-glycerate + Alpha-D-Glucose 1,6-bisphosphate  (cytosol)
   Genes: HMPREF9551_RS14600

11. D Glucose 1 phosphate D glucose 1 phosphate 6 phosphotransferase irreversible
   2 D-Glucose 1-phosphate + H+ => Alpha-D-Glucose 1,6-bisphosphate + D-glucose  (cytosol)
   Genes: WP_000037562.1

12. Maltodextrin phosphorylase (maltopentaose), EC 2.4.1.1
   maltopentaose + phosphate <=> D-Glucose 1-phosphate + Maltotetraose  (cytosol)
   Genes: HMPREF9551_RS18555 or WP_000081909.1

13. Maltodextrin phosphorylase (maltohexaose), EC 2.4.1.1
   Maltohexaose + phosphate <=> D-Glucose 1-phosphate + maltopentaose  (cytosol)
   Genes: HMPREF9551_RS18555 or WP_000081909.1

14. Maltodextrin phosphorylase (maltoheptaose), EC 2.4.1.1
   maltoheptaose + phosphate <=> D-Glucose 1-phosphate + Maltohexaose  (cytosol)
   Genes: WP_000081909.1 or HMPREF9551_RS18555

15. Amylomaltase (maltohexaose), EC 2.4.1.25
   Maltose + Maltohexaose => D-glucose + maltoheptaose  (cytosol)
   Genes: HMPREF9551_RS18560 or HMPREF9551_RS18565

16. Amylomaltase (maltopentaose), EC 2.4.1.25
   Maltose + maltopentaose => D-glucose + Maltohexaose  (cytosol)
   Genes: HMPREF9551_RS18560 or HMPREF9551_RS18565

17. Amylomaltase (maltotetraose), EC 2.4.1.25
   Maltose + Maltotetraose => D-glucose + maltopentaose  (cytosol)
   Genes: HMPREF9551_RS18560 or HMPREF9551_RS18565

18. maltose-6-phosphate hydrolase, EC 3.2.1.122
   H2O + Maltose 6-phosphate => D-Glucose 6-phosphate + D-glucose  (cytosol)

19. alpha,alpha-trehalose-phosphate synthase (UDP-forming), EC 2.4.1.15
   D-Glucose 6-phosphate + UDPglucose => H+ + alpha,alpha-Trehalose 6-phosphate + UDP  (cytosol)
   Genes: HMPREF9551_RS02350

20. trehalose-6-phosphate hydrolase, EC 3.2.1.93
   H2O + alpha,alpha-Trehalose 6-phosphate => D-Glucose 6-phosphate + D-glucose  (cytosol)
   Genes: HMPREF9551_RS06970

21. trehalose-phosphatase, EC 3.1.3.12
   H2O + alpha,alpha-Trehalose 6-phosphate => phosphate + Trehalose  (cytosol)
   Genes: HMPREF9551_RS02345

22. maltose trehalose isomerase, EC 5.4.99.16
   Trehalose <=> Maltose  (cytosol)
   Genes: HMPREF9551_RS08150 or HMPREF9551_RS28865

23. Amylomaltase (maltotriose), EC 2.4.1.25
   Maltose + maltotriose => D-glucose + Maltotetraose  (cytosol)
   Genes: HMPREF9551_RS18560 or HMPREF9551_RS18565

24. Alpha-Glucosidase, EC 3.2.1.20
   H2O + Maltose => 2 D-glucose  (cytosol)
   Genes: (WP_000380843.1 or WP_000695487.1) or HMPREF9551_RS12045 or (HMPREF9551_RS09535 or WP_000648963.1)

25. maltose O-acetyltransferase, EC 2.3.1.79
   Acetyl-CoA + Maltose <=> Acetyl-maltose + CoA  (cytosol)
   Genes: WP_000102564.1 or HMPREF9551_RS12320

26. Alpha, Alpha-Trehalase, EC 3.2.1.28
   H2O + Trehalose => 2 D-glucose  (cytosol)
   Genes: (WP_000841714.1 or HMPREF9551_RS01775) or HMPREF9551_RS06400 or (WP_000945888.1 or HMPREF9551_RS02670)

27. UDPglucose Pyrophosphohydrolase, EC 3.6.1.45, 3.6.1.8, 3.6.1.9
   H2O + UDPglucose => D-Glucose 1-phosphate + 2 H+ + UMP  (cytosol)
   Genes: HMPREF9551_RS16420